One subsystem of iFLAV (SBGlab/iFLAV), a genome-scale metabolic model of Pseudomonas putida KT2440: 25 reactions and 16 genes.
The model file names no subsystems; reactions are grouped by the subsystem or pathway that their identifiers have in BiGG, VMH, KEGG or MetaCyc, so a group may be only a fragment of its pathway.

- Catechol + O2 → 2 Hydroxymuconate semialdehyde in the cytosol. catechol 2 3 dioxygenase (EC 1.13.11.2), encoded by pWW0_097.
- 2 Hydroxymuconate semialdehyde + H2O + Nicotinamide adenine dinucleotide → 2_Hydroxymuconate + 3 H + Nicotinamide adenine dinucleotide reduced in the cytosol. 2 Hydroxymuconate semialdehyde (EC 1.2.1.85), encoded by pWW0_096.
- 2_Hydroxymuconate ⇌ 4_oxalocrotonate in the cytosol. 4 oxalocrotonate tautomerase (EC 5.3.2.6), encoded by pWW0_090 or PP_2504.
- H + 4_oxalocrotonate → CO2 + 2 Oxopent 4 enoate in the cytosol. 4 oxalocrotonate decarboxylase, encoded by pWW0_091.
- 2 Hydroxymuconate semialdehyde + H2O → Formate + 2 H + 2 Oxopent 4 enoate in the cytosol. 2 hydroxymuconic semi aldehyde (EC 3.7.1.9), encoded by pWW0_095.
- H + m_Xylene + Nicotinamide adenine dinucleotide reduced + O2 → 3 methylbenzyl alcohol + H2O + Nicotinamide adenine dinucleotide in the cytosol. toluene monooxygenase pWW0 (EC 1.14.13.-, 1.14.13.), encoded by pWW0_129 and pWW0_130.
- 3 methylbenzyl alcohol + Nicotinamide adenine dinucleotide → 3_Methylbenzaldehyde + H + Nicotinamide adenine dinucleotide reduced in the cytosol. Benzyl alcohol dehydrogenase (EC 1.1.1.21, 1.1.1.90), encoded by pWW0_128.
- 3_Methylbenzaldehyde + H2O + Nicotinamide adenine dinucleotide → 2 H + m_toluate + Nicotinamide adenine dinucleotide reduced in the cytosol. Benzaldehyde dehydrogenase (EC 1.2.1.28, 1.2.1.3, 1.2.1.7), encoded by pWW0_131.
- H + m_toluate + Nicotinamide adenine dinucleotide reduced + O2 → 1 2 Dihydroxy 3 methylcyclohexa 3 5 dienecarboxylate + Nicotinamide adenine dinucleotide in the cytosol. benzoate 1 2 dioxygenase (EC 1.14.12.-, 1.14.12.10), encoded by pWW0_102 and pWW0_101 and pWW0_100.
- 1 2 Dihydroxy 3 methylcyclohexa 3 5 dienecarboxylate + Nicotinamide adenine dinucleotide → 3_Methylcatechol + CO2 + Nicotinamide adenine dinucleotide reduced in the cytosol. 1 2 dihydrodihydroxybenzoate dehydrogenase (EC 1.3.1.-), encoded by pWW0_099.
- 3_Methylcatechol + O2 → 2 Hydroxy 6 keto 2 4 heptadienoate + H in the cytosol. catechol 2 3 dioxygenase m xylene (EC 1.13.11.-, 1.13.11.2, 1.13.11.39), encoded by pWW0_097.
- 2 Hydroxy 6 keto 2 4 heptadienoate + H2O → Acetate + 2 Hydroxy 2 4 pentadienoate + H in the cytosol. 2 hydroxymuconic semi aldehyde m xylene (EC 3.7.1, 3.7.1.-), encoded by pWW0_095.
- H + Nicotinamide adenine dinucleotide reduced + O2 + p_methyltoluene → 4 methylbenzyl alcohol + H2O + Nicotinamide adenine dinucleotide in the cytosol. toluene monooxygenase pWW0 (EC 1.14.13.-, 1.14.13.), encoded by pWW0_129 and pWW0_130.
- 4 methylbenzyl alcohol + Nicotinamide adenine dinucleotide → p_methylbenzaldehyde + H + Nicotinamide adenine dinucleotide reduced in the cytosol. Benzyl alcohol dehydrogenase (EC 1.1.1.21, 1.1.1.90), encoded by pWW0_128.
- p_methylbenzaldehyde + H2O + Nicotinamide adenine dinucleotide → 2 H + Nicotinamide adenine dinucleotide reduced + p_toluate in the cytosol. Benzaldehyde dehydrogenase (EC 1.2.1.28, 1.2.1.3, 1.2.1.7), encoded by pWW0_131.
- H + Nicotinamide adenine dinucleotide reduced + O2 + p_toluate → cis 1 2 Dihydroxy 4 methylcyclohexa 3 5 diene 1 carboxylate + Nicotinamide adenine dinucleotide in the cytosol. benzoate 1 2 dioxygenase (EC 1.14.12.-, 1.14.12.10), encoded by pWW0_102 and pWW0_101 and pWW0_100.
- cis 1 2 Dihydroxy 4 methylcyclohexa 3 5 diene 1 carboxylate + Nicotinamide adenine dinucleotide → 4_Methylcatechol + CO2 + Nicotinamide adenine dinucleotide reduced in the cytosol. 1 2 dihydrodihydroxybenzoate dehydrogenase (EC 1.3.1.67), encoded by pWW0_099.
- 4_Methylcatechol + O2 → H + 2 Hydroxy 5 methyl cis cis muconic semialdehyde in the cytosol. catechol 2 3 dioxygenase (EC 1.13.11.2), encoded by pWW0_097.
- H2O + 2 Hydroxy 5 methyl cis cis muconic semialdehyde + Nicotinamide adenine dinucleotide → 2 H + 2 Hydroxy 5 methyl cis cis muconate + Nicotinamide adenine dinucleotide reduced in the cytosol. 2 Hydroxymuconate semialdehyde (EC 1.2.1.32, 1.2.1.85), encoded by pWW0_096.
- 2 Hydroxy 5 methyl cis cis muconate ⇌ 2 oxo 5 methyl cis muconate in the cytosol. 4 oxalocrotonate tautomerase pXylene (EC 5.3.2.6), encoded by pWW0_090 or PP_2504.
- 2 oxo 5 methyl cis muconate + H → 2 Hydroxy cis hex 2 4 dienoate + CO2 in the cytosol. 4 oxalocrotonate decarboxylase p xylene (EC 4.1.1.77), encoded by pWW0_091.
- 2 Hydroxy cis hex 2 4 dienoate + H2O → 4 Hydroxy 2 oxohexanoic acid in the cytosol. 2 oxopent 4 enoate hydratase p xylene (EC 4.2.1.132, 4.2.1.80), encoded by pWW0_094.
- 4 Hydroxy 2 oxohexanoic acid → Propanal + Pyruvate in the cytosol. 4 hydroxy 2 oxopentanoate aldolase p xylene (EC 4.1.2, 4.1.2.n4, 4.1.3.39), encoded by pWW0_092.
- H2O + 2 Hydroxy 5 methyl cis cis muconic semialdehyde → 2 Hydroxy cis hex 2 4 dienoate + Formate + H in the cytosol. 2 hydroxymuconic semi aldehyde p xylene (EC 3.7.1.9), encoded by pWW0_095.
- H + Nicotinamide adenine dinucleotide reduced + O2 + Toluene → Benzyl_alcohol + H2O + Nicotinamide adenine dinucleotide in the cytosol. toluene monooxygenase pWW0 (EC 1.14.13, 1.14.13.), encoded by pWW0_129 and pWW0_130.

Genes: pWW0_128, pWW0_131, pWW0_097, pWW0_091, pWW0_090, PP_2504, pWW0_099, pWW0_096, pWW0_095, pWW0_092, pWW0_102, pWW0_101, pWW0_100, pWW0_129, pWW0_130, pWW0_094

Subsystem: Aromatic Compounds Degradation, Toluene Pathway